Eicosanoid metabolism in Homo sapiens
Subsystem of model (SysBioChalmers/EnzymeConstrained_humanModels), a genome-scale metabolic model of Homo sapiens. It holds 17 reactions and 20 genes.

reaction | equation | compartment | EC | gene rule | PMID
HMR_8546 | (13E)-11alpha-hydroxy-9,15-dioxoprost-13-enoate + H+ + NADPH <-> NADP+ + prostaglandin E1 | cytosol | - | DHRS4 or CBR1 or CBR3 | -
HMR_8547 | H2O + leukotriene C4 <-> glycine + leukotriene F4 | cytosol | - | - | -
HMR_8552 | H2O + LTD4 <-> glycine + leukotriene E4 | cytosol | - | - | -
HMR_8548 | H2O + leukotriene C4 <-> glutamate + LTD4 | endoplasmic reticulum | 2.3.2.2 | GGT5 or GGT1 or GGT7 | -
HMR_8557 | arachidonate + H+ + NADPH + 2 O2 -> H2O + NADP+ + prostaglandin H2 | cytosol | 1.14.99.1 | PTGS2 | -
HMR_8558 | arachidonate + H+ + NADPH + 2 O2 -> H2O + NADP+ + prostaglandin H2 | endoplasmic reticulum | 1.14.99.1 | PTGS2 | -
HMR_8559 | prostaglandin D2 <-> prostaglandin H2 | endoplasmic reticulum | 5.3.99.2 | PTGDS | -
HMR_8560 | prostaglandin E2 <-> prostaglandin H2 | endoplasmic reticulum | 5.3.99.3 | PTGES3 or PTGES2 or PTGES | -
Long-Chain-Fatty-Acid- Coenzyme A Ligase | 6,7-dihydro-5-oxo-12-epi-LTB4 + ATP + CoA <-> 5-oxo-12(R)-hydroxy-eicosa-(8E,10E,14Z)-trienoyl-CoA + AMP + PPi | mitochondria | 6.2.1.3 | ACSL4 or ACSL3 or ACSL1 or ACSL5 | 9784915
Long-Chain-Fatty-Acid- Coenzyme A Ligase | 6,7-dihydro-5-oxo-12-epi-LTB4 + ATP + CoA <-> 5-oxo-12(R)-hydroxy-eicosa-(8E,10E,14Z)-trienoyl-CoA + AMP + PPi | endoplasmic reticulum | 6.2.1.3 | ACSL4 or ACSL3 or SLC27A2 or ACSL1 or ACSL5 | 9784915
Long-Chain-Fatty-Acid- Coenzyme A Ligase | 6,7-dihydro-5-oxo-12-epi-LTB4 + ATP + CoA <-> 5-oxo-12(R)-hydroxy-eicosa-(8E,10E,14Z)-trienoyl-CoA + AMP + PPi | peroxisome | 6.2.1.3 | ACSL4 or ACSL3 or SLC27A2 or ACSL1 or ACSL5 | 9784915
Long-Chain-Fatty-Acid- Coenzyme A Ligase | 10,11-dihydro-12-epi-LTB4 + ATP + CoA <-> 10,11-dihydro-LTB4-CoA + AMP + PPi | mitochondria | 6.2.1.3 | ACSL4 or ACSL3 or ACSL1 or ACSL5 | 9784915
Long-Chain-Fatty-Acid- Coenzyme A Ligase | ATP + CoA + 10,11-dihydro-12-epi-LTB4 <-> 10,11-dihydro-LTB4-CoA + AMP + PPi | endoplasmic reticulum | 6.2.1.3 | ACSL4 or ACSL3 or SLC27A2 or ACSL1 or ACSL5 | 9784915
Long-Chain-Fatty-Acid- Coenzyme A Ligase | 10,11-dihydro-12-epi-LTB4 + ATP + CoA <-> 10,11-dihydro-LTB4-CoA + AMP + PPi | peroxisome | 6.2.1.3 | ACSL4 or ACSL3 or SLC27A2 or ACSL1 or ACSL5 | 9784915
Acyl Coenzyme A Oxidase | O2 + omega-COOH-dinor-LTE4-CoA -> 18-COOH-(16E)-dinor-LTE5-CoA + H2O2 | peroxisome | 1.3.3.6 | ACAA1 or ACOX3 or ACOX1 or ACOX2 | 12054595
Formation of Thromboxane B2 | H2O + thromboxane A2 <-> Thromboxane B2 | cytosol | - | - | 21962087
NAD Dependent 11-Hydroxythromboxane B2 Dehydrogenase | NAD+ + Thromboxane B2 -> 11-dehydro-thromboxane B2 + H+ + NADH | cytosol | - | - | -